Smeli (uditakankananonononono/mega27-02-virtual-cell): Tyrosine, Tryptophan, and Phenylalanine Metabolism
Organism: Sinorhizobium meliloti 1021
21 reactions and 31 genes.
The model file names no subsystems; reactions are grouped by the subsystem or pathway that their identifiers have in BiGG, VMH, KEGG or MetaCyc, so a group may be only a fragment of its pathway.

reaction | equation | compartment | EC | gene rule | PMID
Aldehyde dehydrogenase  indole 3 acetaldehyde  NADP | H2O + Indole 3 acetaldehyde + NADP+ → 2 H+ + Indole 3 acetate + NADPH | cytosol | 1.2.1.5 | SMa0796 or SMa1844 or SMc01588 or SMc02689 | -
Anthranilate phosphoribosyltransferase | Anthranilate + 5-Phospho-alpha-D-ribose 1-diphosphate → Diphosphate + N-(5-Phospho-D-ribosyl)anthranilate | cytosol | 2.4.2.18 | SMc00235 | -
Phosphoribosylanthranilate isomerase (irreversible) | N-(5-Phospho-D-ribosyl)anthranilate → 1-(2-Carboxyphenylamino)-1-deoxy-D-ribulose 5-phosphate | cytosol | 5.3.1.24 | SMc02767 | -
Indole-3-glycerol-phosphate synthase | 1-(2-Carboxyphenylamino)-1-deoxy-D-ribulose 5-phosphate + H+ → C'-(3-Indolyl)-glycerol 3-phosphate + CO2 + H2O | cytosol | 4.1.1.48 | SMc00236 | -
Tryptophan synthase (indoleglycerol phosphate) | C'-(3-Indolyl)-glycerol 3-phosphate + L-Serine → Glyceraldehyde 3-phosphate + H2O + L-Tryptophan | cytosol | 4.2.1.20 | SMc02766 | -
Tryptophan synthase (indoleglycerol phosphate) | C'-(3-Indolyl)-glycerol 3-phosphate → Glyceraldehyde 3-phosphate + Indole | cytosol | 4.1.2.8, 4.2.1.20 | SMc02765 and SMc02766 | -
Tryptophan synthase (indole) | Indole + L-Serine → H2O + L-Tryptophan | cytosol | 4.2.1.122, 4.2.1.20 | SMc02766 or (SMc02765 and SMc02766) | -
3-deoxy-D-arabino-heptulosonate 7-phosphate synthetase | D-Erythrose 4-phosphate + H2O + Phosphoenolpyruvate → 2-Dehydro-3-deoxy-D-arabino-heptonate 7-phosphate + Phosphate | cytosol | 2.5.1.54 | SMc00155 | -
3-dehydroquinate synthase | 2-Dehydro-3-deoxy-D-arabino-heptonate 7-phosphate → 3-Dehydroquinate + Phosphate | cytosol | 4.2.3.4 | SMc00696 | -
3-dehydroquinate dehydratase, irreversible | 3-Dehydroquinate → 3-Dehydroshikimate + H2O | cytosol | 4.2.1.10 | SMc01343 or SMc02433 | -
Shikimate dehydrogenase | 3-Dehydroshikimate + H+ + NADPH ⇌ NADP+ + Shikimate | cytosol | 1.1.1.25, 1.1.1.282 | SM_b20037 or SMc02791 | -
Shikimate kinase | ATP + Shikimate → ADP + H+ + Shikimate 5-phosphate | cytosol | 2.7.1.71 | SMc00695 | -
3-phosphoshikimate 1-carboxyvinyltransferase | Phosphoenolpyruvate + Shikimate 5-phosphate ⇌ 5-O-(1-Carboxyvinyl)-3-phosphoshikimate + Phosphate | cytosol | 2.5.1.19 | SMc00333 | -
Chorismate synthase | 5-O-(1-Carboxyvinyl)-3-phosphoshikimate → Chorismate + Phosphate | cytosol | 4.2.3.5 | SMc00007 | -
Chorismate mutase | Chorismate → Prephenate | cytosol | 5.4.99.5 | SMc03858 | -
Prephenate dehydrogenase | NAD+ + Prephenate → 3-(4-Hydroxyphenyl)pyruvate + CO2 + NADH | cytosol | 1.3.1.12 | SMc00333 or SMc00711 or SMc03858 | -
Tyrosine transaminase | 2-Oxoglutarate + L-Tyrosine ⇌ 3-(4-Hydroxyphenyl)pyruvate + L-Glutamate | cytosol | 2.6.1.1, 2.6.1.5, 2.6.1.57, 2.6.1.9 | SMa0387 or SMc00042 or SMc00387 or SMc01340 or SMc01578 or SMc01969 or SMc02251 or SMc02393 or SMc03885 or SMc04326 | -
Tyrosine transaminase  irreversible | 3-(4-Hydroxyphenyl)pyruvate + L-Glutamate → 2-Oxoglutarate + L-Tyrosine | cytosol | 2.6.1.1, 2.6.1.5, 2.6.1.57, 2.6.1.9 | SMc01578 or SMc03885 | -
Phenylalanine transaminase | 2-Oxoglutarate + L-Phenylalanine ⇌ L-Glutamate + Phenylpyruvate | cytosol | 2.6.1.1, 2.6.1.5, 2.6.1.57, 2.6.1.9 | SMa0387 or SMc00042 or SMc00387 or SMc01340 or SMc01578 or SMc01969 or SMc02251 or SMc02393 or SMc03885 or SMc04326 | -
Prephenate dehydratase | H+ + Prephenate → CO2 + H2O + Phenylpyruvate | cytosol | 4.2.1.51, 4.2.1.91 | SMc02899 | -
Quinate dehydrogenase | NAD+ + Quinate → 3-Dehydroquinate + H+ + NADH | cytosol | 1.1.1.24, 1.1.1.282 | - | -

Genes: SMa0796, SMa1844, SMc01588, SMc02689, SMc00235, SMc03858, SMc00007, SMc00155, SMc00696, SMc01343, SMc02433, SMc00236, SMa0387, SMc00042, SMc00387, SMc01340, SMc01578, SMc01969, SMc02251, SMc02393, SMc03885, SMc04326, SMc00333, SMc00711, SMc02899, SMc02767, SM_b20037, SMc02791, SMc00695, SMc02766, SMc02765